One subsystem of akk_GCF_018847155.1 (Zhangjyfree/fast-mic-manuscript), a genome-scale metabolic model of an organism or community that the file does not name: 21 reactions and 21 genes.

- ATP + L-Tyrosine + tRNA(Tyr) <-> PPi + H+ + AMP + L-Tyrosyl-tRNA(Tyr) in the cytosol. L-Tyrosine:tRNA(Tyr) ligase (AMP-forming) (EC 6.1.1.1), encoded by NZ_CP072024_1_195.
- ATP + L-Alanine + tRNA(Ala) <-> PPi + H+ + AMP + L-Alanyl-tRNA in the cytosol. L-Alanine:tRNA(Ala) ligase (AMP-forming) (EC 6.1.1.7), encoded by NZ_CP072024_1_1556.
- ATP + L-Arginine + tRNA(Arg) <-> PPi + H+ + AMP + L-Arginyl-tRNA in the cytosol. L-Arginine:tRNA(Arg) ligase (AMP-forming) (EC 6.1.1.19), encoded by NZ_CP072024_1_2353.
- ATP + L-Aspartate + tRNA(Asn) -> PPi + H+ + AMP + Asp-tRNA(Asn) in the cytosol. L-Aspartate:tRNAAsn ligase (AMP-forming) (EC 6.1.1.23), encoded by NZ_CP072024_1_1571.
- ATP + L-Asparagine + tRNA(Asn) <-> PPi + H+ + AMP + Asn-tRNA(Asn) in the cytosol. L-Asparagine:tRNA(Asn) ligase (AMP-forming) (EC 6.1.1.22), encoded by NZ_CP072024_1_1068.
- ATP + L-Cysteine + tRNA(Cys) <-> PPi + H+ + AMP + L-Cysteinyl-tRNA(Cys) in the cytosol. L-Cysteine:tRNA(Cys) ligase (AMP-forming) (EC 6.1.1.16), encoded by NZ_CP072024_1_696.
- ATP + L-Glutamine + tRNA(Gln) <-> PPi + H+ + AMP + Gln-tRNA(Gln) in the cytosol. L-Glutamine:tRNA(Gln) ligase (AMP-forming) (EC 6.1.1.18), encoded by NZ_CP072024_1_1372.
- ATP + Glycine + tRNA(Gly) -> PPi + H+ + AMP + Glycyl-tRNA(Gly) in the cytosol. Glycine:tRNA(Gly) ligase (AMP-forming) (EC 6.1.1.14), encoded by NZ_CP072024_1_1953.
- ATP + L-Histidine + tRNA(His) <-> PPi + H+ + AMP + L-Histidyl-tRNA(His) in the cytosol. L-Histidine:tRNA(His) ligase (AMP-forming) (EC 6.1.1.21), encoded by NZ_CP072024_1_1572.
- ATP + L-Isoleucine + tRNA(Ile) -> PPi + H+ + AMP + L-Isoleucyl-tRNA(Ile) in the cytosol. L-Isoleucine:tRNA(Ile) ligase (AMP-forming) (EC 6.1.1.5), encoded by NZ_CP072024_1_1501 or NZ_CP072024_1_253.
- ATP + L-Leucine + tRNA(Leu) <-> PPi + H+ + AMP + L-Leucyl-tRNA in the cytosol. L-Leucine:tRNA(Leu) ligase (AMP-forming) (EC 6.1.1.4), encoded by NZ_CP072024_1_1501 or NZ_CP072024_1_1840.
- ATP + L-Methionine + tRNA(Met) <-> PPi + H+ + AMP + L-Methionyl-tRNA in the cytosol. L-Methionine:tRNAMet ligase (AMP-forming) (EC 6.1.1.10), encoded by NZ_CP072024_1_2285.
- ATP + L-Phenylalanine + tRNA(Phe) <-> PPi + H+ + AMP + L-Phenylalanyl-tRNA(Phe) in the cytosol. L-Phenylalanine:tRNA(Ala) ligase (AMP-forming) (EC 6.1.1.20), encoded by NZ_CP072024_1_2176 and NZ_CP072024_1_2177.
- ATP + L-Proline + tRNA(Pro) <-> PPi + 2 H+ + AMP + L-Prolyl-tRNA(Pro) in the cytosol. L-Proline:tRNA(Pro) ligase (AMP-forming) (EC 6.1.1.15), encoded by NZ_CP072024_1_35.
- ATP + L-Serine + tRNA(Ser) <-> PPi + 2 H+ + AMP + L-Seryl-tRNA(Ser) in the cytosol. L-Serine:tRNA(Ser) ligase (AMP-forming) (EC 6.1.1.11), encoded by NZ_CP072024_1_2302.
- ATP + L-Threonine + tRNA(Thr) <-> PPi + 2 H+ + AMP + L-Threonyl-tRNA(Thr) in the cytosol. L-Threonine:tRNA(Thr) ligase (AMP-forming) (EC 6.1.1.3), encoded by NZ_CP072024_1_1909.
- ATP + L-Tryptophan + tRNA(Trp) -> PPi + H+ + AMP + L-Tryptophanyl-tRNA(Trp) in the cytosol. L-Tryptophan -tRNA(Trp) ligase (AMP-forming) (EC 6.1.1.2), encoded by NZ_CP072024_1_81.
- ATP + L-Valine + tRNA(Val) <-> PPi + H+ + AMP + L-Valyl-tRNA(Val) in the cytosol. L-Valine:tRNAVal ligase (AMP-forming) (EC 6.1.1.9), encoded by NZ_CP072024_1_1501 or NZ_CP072024_1_253.
- ATP + L-Aspartate + tRNA(Asp) <-> PPi + H+ + AMP + L-Aspartyl-tRNA(Asp) in the cytosol. L-Aspartate:tRNA(Asp) ligase (AMP-forming) (EC 6.1.1.23), encoded by NZ_CP072024_1_1571.
- ATP + L-Glutamate + tRNA-Glu -> PPi + H+ + AMP + L-Glutamyl-tRNA-Glu in the cytosol. L-Glutamate:tRNA(Glu) ligase (AMP-forming) (EC 6.1.1.17), encoded by NZ_CP072024_1_2065.
- ATP + L-Lysine + tRNA(Lys) <-> PPi + H+ + AMP + L-Lysine-tRNA (Lys) in the cytosol. Lysyl-tRNA synthetase (EC 6.1.1.6), encoded by NZ_CP072024_1_947.

Subsystem: tRNA charging